Clostridium_sp__L2-50_fna_assembly_RAST_fbamodel_SEED_model (hzauzqy/Exogenous-Nutrients): Propanoate metabolism
Organism: an organism or community that the file does not name
7 reactions and 13 genes.
The model file names no subsystems; reactions are grouped by the subsystem or pathway that their identifiers have in BiGG, VMH, KEGG or MetaCyc, so a group may be only a fragment of its pathway.

- CoA + 2-Oxobutyrate <=> Formate + Propionyl-CoA in the cytosol_0. propanoyl CoA formate C propanoyltransferase (EC 2.3.1.-, 2.3.1.54), encoded by COBRAProtein40 [Clostridium_sp._L2-50.fna_assembly.RAST.CDS.989].
- Phosphate + Propionyl-CoA <=> CoA + Propionyl phosphate in the cytosol_0. propanoyl CoA phosphate propanoyltransferase (EC 2.3.1.-, 2.3.1.222, 2.3.1.8), encoded by COBRAProtein44 [Clostridium_sp._L2-50.fna_assembly.RAST.CDS.1141].
- Glycerone-phosphate => Phosphate + 2-Oxopropanal in the cytosol_0. glycerone phosphate phosphate lyase methylglyoxal forming (EC 4.2.3.3), encoded by COBRAProtein42 [Clostridium_sp._L2-50.fna_assembly.RAST.CDS.1907] or COBRAProtein43 [Clostridium_sp._L2-50.fna_assembly.RAST.CDS.528].
- H+ + D-methylmalonyl-CoA => CO2 + Propionyl-CoA in the cytosol_0. S methylmalonyl CoA carboxy lyase propanoyl CoA forming (EC 4.1.1.41, 4.1.1.94, 7.2.4.3), encoded by COBRAProtein38 [Clostridium_sp._L2-50.fna_assembly.RAST.CDS.1840] or COBRAProtein39 [Clostridium_sp._L2-50.fna_assembly.RAST.CDS.1841] or COBRAProtein224 [Clostridium_sp._L2-50.fna_assembly.RAST.CDS.1837].
- CoA + Propionyladenylate => H+ + AMP + Propionyl-CoA in the cytosol_0. Propionyladenylate CoA propionyltransferase (EC 6.2.1.1, 6.2.1.17), encoded by COBRAProtein72 [Clostridium_sp._L2-50.fna_assembly.RAST.CDS.556].
- NAD + 1,2-Propanediol <=> H+ + NADH + L-Lactaldehyde in the cytosol_0. Propane-1,2-diol:NAD+ oxidoreductase (EC 1.1.1.77), encoded by COBRAProtein497 [Clostridium_sp._L2-50.fna_assembly.RAST.CDS.1148].
- CoA + 2 Oxidizedferredoxin + 2-Oxobutyrate => H+ + CO2 + Propionyl-CoA + 2 Reducedferredoxin in the cytosol_0. 2-oxobutanoate:ferredoxin 2-oxidoreductase (CoA-propanoylating) (EC 1.2.7.1, 1.2.7.2), encoded by COBRAProtein22 [Clostridium_sp._L2-50.fna_assembly.RAST.CDS.313] or COBRAProtein23 [Clostridium_sp._L2-50.fna_assembly.RAST.CDS.314] or COBRAProtein21 [Clostridium_sp._L2-50.fna_assembly.RAST.CDS.312] or COBRAProtein24 [Clostridium_sp._L2-50.fna_assembly.RAST.CDS.315].